Sterol Biosynthesis in an organism or community that the file does not name
Subsystem of SRR9220161.asm1 (Gibbons-Lab/2021_microbiome_course_data), a genome-scale metabolic model of an organism or community that the file does not name. It holds 4 reactions and 1 gene.
The model file names no subsystems; reactions are grouped by the subsystem or pathway that their identifiers have in BiGG, VMH, KEGG or MetaCyc, so a group may be only a fragment of its pathway.

- CoA + R Mevalonate + 2 NADP+ <-> 2 H+ + Hydroxymethylglutaryl CoA + 2 NADPH in the cytosol. Hydroxymethylglutaryl CoA reductase (EC 1.1.1.34), no gene assigned.
- ATP + R Mevalonate -> R 5 Phosphomevalonate + ADP + H+ in the cytosol. Mevalonate kinase  atp (EC 2.7.1.36), encoded by k141_192_125.
- R 5 Phosphomevalonate + ATP -> R 5 Diphosphomevalonate + ADP in the cytosol. Phosphomevalonate kinase (EC 2.7.4.2), no gene assigned.
- R 5 Diphosphomevalonate + ATP -> ADP + CO2 + Isopentenyl diphosphate + Phosphate in the cytosol. Diphosphomevalonate decarboxylase (EC 4.1.1.33), no gene assigned.